A KEGG organism pathway
Organism: Streptomyces sp. Mg1 (Prokaryotes > Bacteria > Actinomycetota > Streptomyces)
Projected from a reference pathway through KEGG orthologs, so not all of it need apply to this organism.

Reactions:
- Digalactosylceramide => Galactosylceramide. Digalactosylceramide + H2O <=> Galactosylceramide + D-Galactose (R04019, EC 3.2.1.22). Catalysed by alpha-galactosidase: M444_06680.
- Gangliotriaosylceramide-II3 sulfate => Lactosylceramide sulfate. Gangliotriaosylceramide-II3 sulfate + H2O <=> Lactosylceramide sulfate + N-Acetyl-D-galactosamine (R12963, EC 3.2.1.52). Catalysed by hexosaminidase: M444_13365, M444_13960, M444_30545.
- Globoside => alpha-D-Galactosyl-(1->4)-beta-D-galactosyl-(1->4)-beta-D-glucosyl-(1<->1)-ceramide. alpha-D-Galactosyl-(1->4)-beta-D-galactosyl-(1->4)-beta-D-glucosyl-(1<->1)-ceramide + N-Acetyl-D-galactosamine <=> Globoside + H2O (R04184, EC 3.2.1.52). Catalysed by hexosaminidase: M444_13365, M444_13960, M444_30545.
- alpha-D-Galactosyl-(1->4)-beta-D-galactosyl-(1->4)-beta-D-glucosyl-(1<->1)-ceramide => Lactosylceramide. alpha-D-Galactosyl-(1->4)-beta-D-galactosyl-(1->4)-beta-D-glucosyl-(1<->1)-ceramide + H2O <=> D-Galactose + Lactosylceramide (R03618, EC 3.2.1.22). Catalysed by alpha-galactosidase: M444_06680.
- N-Acetyl-D-galactosaminyl-(N-acetylneuraminyl)-D-galactosyl-D-glucosylceramide => GM3. N-Acetyl-D-galactosaminyl-(N-acetylneuraminyl)-D-galactosyl-D-glucosylceramide + H2O <=> GM3 + N-Acetyl-D-galactosamine (R04586, EC 3.2.1.52). Catalysed by hexosaminidase: M444_13365, M444_13960, M444_30545.
- GA2 => Lactosylceramide. GA2 + H2O <=> Lactosylceramide + N-Acetyl-D-galactosamine (R03492, EC 3.2.1.52). Catalysed by hexosaminidase: M444_13365, M444_13960, M444_30545.

Compounds on the reference map, across all species:
L-Serine; Palmitoyl-CoA; N-Acylsphingosine; Sphingosine; Ethanolamine phosphate; Sphingomyelin; Sphinganine; Sphinganine 1-phosphate; Glucosylceramide; Lactosylceramide; Psychosine; Galactosylceramide; 3-Dehydrosphinganine; Ceramide 1-phosphate; D-Glucosylsphingosine; Globoside; Lactosylceramide sulfate; Sphingosyl-phosphocholine; GM3; alpha-D-Galactosyl-(1->4)-beta-D-galactosyl-(1->4)-beta-D-glucosyl-(1<->1)-ceramide; N-Acetyl-D-galactosaminyl-(N-acetylneuraminyl)-D-galactosyl-D-glucosylceramide; D-Galactosyl-N-acetyl-D-galactosaminyl-(N-acetylneuraminyl)-D-galactosyl-D-glucosylceramide; Ceramide 2-aminoethylphosphonate; Ceramide phosphoethanolamine; Sphingosine 1-phosphate; Sulfatide; Digalactosylceramide; Digalactosylceramide sulfate; GM4; GA2; GA1; Dihydroceramide; Phytosphingosine; Phytoceramide; Gangliotriaosylceramide-II3 sulfate

The pathway described above: Sphingolipid metabolism - Streptomyces sp. Mg1
KEGG pathway strm00600
Class: Metabolism > Lipid metabolism

Related pathways:
- Glycine, serine and threonine metabolism
